D-alanine metabolism in Homo sapiens
Subsystem of mcadre_results (LewisLabUCSD/iCHO3K), a genome-scale metabolic model of Homo sapiens. It holds 3 reactions and 3 genes.

- D-Alanine [cytosol] -> D-Alanine [peroxisome]. D-Alanine transport to perixosome, no gene assigned.
- D-Alanine + H2O + O2 -> Hydrogen peroxide + Ammonium + Pyruvate in the peroxisome. D-Alanine Oxidase (x) (EC 1.4.3.19, 1.4.3.3), encoded by DAO.
- H+ [cytosol] + Pyruvate [cytosol] <-> H+ [peroxisome] + Pyruvate [peroxisome]. pyruvate peroxisomal transport via proton symport, encoded by (SLC16A1) or (SLC16A7).